One subsystem of Rectum.out.p_ctg.gfa.seq.fa.len.circular.fa.090 (ParkinsonLab/ChickenGIT_modeling), a genome-scale metabolic model of an organism or community that the file does not name: 6 reactions and 3 genes.

1. 1,2-Ethanediol:NAD+ oxidoreductase, EC 1.1.1.77
   NAD + 1,2-Ethanediol <-> H+ + NADH + Glycolaldehyde  (cytosol)
   Genes: Rectum_out_p_ctg_gfa_seq_fa_len_circular_477059_479638 or Rectum_out_p_ctg_gfa_seq_fa_len_circular_924891_926033
   KEGG R01781; MetaNetX MNXR107167

2. glycolaldehyde:NAD+ oxidoreductase, EC 1.2.1.21
   H2O + NAD + Glycolaldehyde <-> 2 H+ + NADH + Glycolate  (cytosol)
   Genes: Rectum_out_p_ctg_gfa_seq_fa_len_circular_923390_924817
   KEGG R01333; MetaNetX MNXR100060

3. Propane-1,2-diol:NAD+ oxidoreductase, EC 1.1.1.77
   NAD + 1,2-Propanediol <-> H+ + NADH + L-Lactaldehyde  (cytosol)
   Genes: Rectum_out_p_ctg_gfa_seq_fa_len_circular_477059_479638 or Rectum_out_p_ctg_gfa_seq_fa_len_circular_924891_926033
   KEGG R02257; MetaNetX MNXR107413

4. (S)-lactaldehyde:NAD+ oxidoreductase, EC 1.2.1.21
   H2O + NAD + L-Lactaldehyde -> 2 H+ + NADH + L-Lactate  (cytosol)
   Genes: Rectum_out_p_ctg_gfa_seq_fa_len_circular_923390_924817
   KEGG R01446; MetaNetX MNXR101018

5. (S)-Propane-1,2-diol:NAD+ oxidoreductase, EC 1.1.1.77
   NAD + (2S)-propane-1,2-diol <-> H+ + NADH + L-Lactaldehyde  (cytosol)
   Genes: Rectum_out_p_ctg_gfa_seq_fa_len_circular_477059_479638 or Rectum_out_p_ctg_gfa_seq_fa_len_circular_924891_926033

6. (R)-Propane-1,2-diol:NAD+ oxidoreductase, EC 1.1.1.77
   NAD + (R)-1,2-Propanediol <-> H+ + NADH + D-Lactaldehyde  (cytosol)
   Genes: Rectum_out_p_ctg_gfa_seq_fa_len_circular_477059_479638 or Rectum_out_p_ctg_gfa_seq_fa_len_circular_924891_926033
   KEGG R03080; MetaNetX MNXR95713

Subsystem: ethylene glycol degradation